One subsystem of LF82 (PaulineGHG/aucomana), a genome-scale metabolic model of an organism or community that the file does not name: 5 reactions and 9 genes.

- β-D-galactopyranose ⇌ α-D-galactopyranose in the cytosol. aldose 1-epimerase, encoded by (LF82_2905) or (LF82_3630) or (LF82_0795).
- α-D-galactopyranose + ATP ⇌ H+ + α-D-galactose 1-phosphate + ADP in the cytosol. Galactokinase, encoded by (LF82_2428) or (LF82_0794).
- UDP-α-D-glucose + α-D-galactose 1-phosphate ⇌ UDP-α-D-galactose + α-D-glucopyranose 1-phosphate in the cytosol. UDPglucose:alpha-D-galactose-1-phosphate uridylyltransferase, encoded by LF82_0799.
- UDP-α-D-glucose ⇌ UDP-α-D-galactose in the cytosol. UDP-glucose 4-epimerase, encoded by LF82_0792.
- α-D-glucopyranose 1-phosphate ⇌ D-glucopyranose 6-phosphate in the cytosol. Phosphoglucomutase, encoded by (LF82_1632) or (LF82_0843).

Genes: LF82_2905, LF82_3630, LF82_0795, LF82_2428, LF82_0794, LF82_0799, LF82_1632, LF82_0843, LF82_0792

Subsystem: D-galactose degradation I (Leloir pathway)